One subsystem of ArabidopsisCoreModel (emilpaulitz/PCM), a genome-scale metabolic model of an organism or community that the file does not name: 4 reactions and 11 genes.

1. Ser O-acetyltransferase, EC 2.3.1.30
   Acetyl-Coenzyme A + L-Serine => CoA + O-Acetyl-L-serine  (cytosol)
   Genes: SAT1 or SAT2 or SAT3 or SAT4 or SAT5

2. Cys synthase, EC 2.5.1.47
   O-Acetyl-L-serine + Hydrogen sulfide => H+ + L-Cysteine + Acetate  (cytosol)
   Genes: OASA1 or OASA2

3. Ser O-acetyltransferase, EC 2.3.1.30
   Acetyl-Coenzyme A + L-Serine => CoA + O-Acetyl-L-serine  (mitochondrion)
   Genes: SAT1 or SAT3

4. Cys synthase, EC 2.5.1.47
   O-Acetyl-L-serine + Hydrogen sulfide => H+ + L-Cysteine + Acetate  (mitochondrion)
   Genes: CYSC1 or CS26 or OASB or CYSD2

Genes: SAT1, SAT2, SAT3, SAT4, SAT5, OASA1, OASA2, CYSC1, CS26, OASB, CYSD2

Subsystem: cysteine synthesis